2702.519 (emmamglass/bacterialvaginosis_interactions), a genome-scale metabolic model of Gardnerella vaginalis: subsystems with one or two reactions
The model file names no subsystems; reactions are grouped by the subsystem or pathway that their identifiers have in BiGG, VMH, KEGG or MetaCyc, so a group may be only a fragment of its pathway.
Gene identifiers with a prefix, such as gvh:HMPREF9231_0432, appear to be sequence matches in KEGG and can belong to other species.

Fatty Acid Degradation
1. Acetyl-Coa C-Acyltransferase, Putative / 3-Ketoacyl-Coa Thiolase, Putative (rxn31210_c), EC 2.3.1.9
   2 Acetyl-CoA ⇌ CoA + Acetoacetyl-CoA  (cytosol)
   Genes: gvh:HMPREF9231_0432
2. primary_alcohol:NAD+ oxidoreductase (rxn05871_c), EC 1.1.1.1, 1.1.1.71
   1-Alcohol + NAD ⇌ RCHO + NADH + H+  (cytosol)
   Genes: gvg:HMPREF0421_20841 or gvh:HMPREF9231_0240

Fatty acid elongation
1. Acetyl-Coa C-Acyltransferase, Putative / 3-Ketoacyl-Coa Thiolase, Putative (rxn19980_c), EC 2.3.1.16, 2.3.1.9
   Butyryl-CoA + Acetyl-CoA ⇌ 3-Oxohexanoyl-CoA + CoA  (cytosol)
   Genes: gvh:HMPREF9231_0432
2. Palmitoyl-Coa Deacylase (rxn20503_c), EC 3.1.2.2, 3.1.2.22
   H2O + Palmitoyl-CoA → CoA + H+ + Palmitate  (cytosol)
   Genes: sper:EW093_07135

Aminoacyl-tRNA biosynthesis
1. Glu-Trna(Gln):L-Glutamine Amido-Ligase(Adp-Forming) (rxn10534_c), EC 6.3.5.7
   L-Glutamine + Glu-tRNA(Gln) + H2O + ATP ⇌ Gln-tRNA(Gln) + ADP + Phosphate + L-Glutamate + H+  (cytosol)
   Genes: gvg:HMPREF0421_20065 or gvg:HMPREF0421_20063 or gvg:HMPREF0421_20064
2. Asp-tRNA(Asn):L-glutamine amido-ligase (ADP-forming) (rxn11595_c), EC 6.3.5.6
   Asn-tRNA(Asn) + ADP + Phosphate + L-Glutamate + 2 H+ ⇌ Asp-tRNA(Asn) + H2O + ATP + L-Glutamine  (cytosol)
   Genes: gvg:HMPREF0421_20065 or gvg:HMPREF0421_20063 or gvg:HMPREF0421_20064

Glycosphingolipid biosynthesis - ganglio series
1. N-Acetyl-D-galactosaminyl-(N-acetylneuraminyl)-D-galactosyl-D- glucosylceramide N-acetylhexosaminohydrolase (rxn15478_c), EC 3.2.1.52
   GM2 + H2O ⇌ N-Acetyl-beta-D-galactosamine + GM3  (cytosol)
   Genes: acel:acsn021_26320 or gdj:Gdia_1396

Inositol phosphate metabolism
1. 1D-myo-Inositol 1-phosphate phosphohydrolase (rxn30897_c), EC 3.1.3.25
   Inositol 1-phosphate + H2O → L-Inositol + Phosphate  (cytosol)
   Genes: gvg:HMPREF0421_20796
2. 1D-myo-Inositol 4-phosphate phosphohydrolase (rxn28169_c), EC 3.1.3.25
   Inositol 4-phosphate + H2O → Phosphate + L-Inositol  (cytosol)
   Genes: gvg:HMPREF0421_20796

Biotin metabolism
1. Biotin:CoA ligase (AMP-forming) (rxn00792_c), EC 6.2.1.11, 6.3.4.10, 6.3.4.11
   BIOT + ATP → Biotinyl-5-AMP + PPi  (cytosol)
   Genes: gvh:HMPREF9231_1192 or dga:DEGR_01000
2. Biotinyl-5'-AMP:apo-[carboxylase] ligase (AMP-forming) (rxn06864_c), EC 6.3.4.10, 6.3.4.11, 6.3.4.15
   Apo-[carboxylase] + Biotinyl-5-AMP ⇌ AMP + 2 H+ + Holo-[carboxylase]  (cytosol)
   Genes: gvh:HMPREF9231_1192 or dga:DEGR_01000

Limonene and pinene degradation
1. 4-isopropenyl-7-methyloxepan-2-one lactonohydrolase (rxn14136_c), EC 3.1.1.83
   (4S,7R)-4-Isopropenyl-7-methyl-2-oxo-oxepanone + H2O → (3S)-6-Hydroxy-3-isopropenyl-heptanoate + H+  (cytosol)
   Genes: lmoi:VV02_08280

Caprolactam degradation
1. epsilon-Caprolactone lactonohydrolase (rxn02663_c), EC 3.1.1.-, 3.1.1.17
   2-Oxepanone + H2O → 6-Hydroxyhexanoate + H+  (cytosol)
   Genes: lmoi:VV02_08280

Pentose and glucuronate interconversions
1. GALU (rxn38117_c), EC 2.7.7.9
   UTP + Glucose-1-phosphate ⇌ UDP-glucose + PPi  (cytosol)
   Genes: gvh:HMPREF9231_0746
2. 2-Dehydro-3-Deoxy-D-Pentonate Glycolaldehyde-Lyase (Pyruvate-Forming) (rxn01306_c), EC 4.1.2.28
   2-Dehydro-3-deoxy-D-xylonate ⇌ Pyruvate + Glycolaldehyde  (cytosol)
   Genes: est:DN752_12410 or gvh:HMPREF9231_0874

superpathway of seleno-compound metabolism
1. O3-Acetyl-L-serine acetate-lyase (adding hydrogen sulfide) (rxn35480_c), EC 2.5.1.47
   Selenide + O-Acetyl-L-serine ⇌ Selenocysteine + Acetate  (cytosol)
   Genes: gvg:HMPREF0421_21031 or pfla:Pflav_073950

N-Glycan biosynthesis
1. GDPmannose:dolichyl-phosphate O-beta-D-mannosyltransferase (rxn05918_c), EC 2.4.1.83
   GDP-mannose + Dolichyl phosphate + H+ ⇌ Dolichyl phosphate D-mannose + GDP  (cytosol)
   Genes: clg:Calag_0379 or nph:NP_4658A

Citrate cycle (TCA cycle)
1. Complex_II (rxn30643_c), EC 1.3.5.1
   Q + Succinate ⇌ QH2 + Fumarate  (cytosol)
   Genes: gvh:HMPREF9231_0611 or gvg:HMPREF0421_20564
2. Fumarate Hydratase (rxn33856_c), EC 4.2.1.2
   L-Malate ⇌ H2O + Fumarate  (cytosol)
   Genes: ccv:CCV52592_0433

enterobacterial common antigen biosynthesis
1. Udp-N-Acetyl-D-Glucosamine:Undecaprenyl-Phosphate N-Acetyl-D-Glucosamine Phosphotransferase (rxn08040_c), EC 2.7.8.33
   Undecaprenylphosphate + UDP-N-acetylglucosamine ⇌ Undecaprenyl diphospho N-acetyl-glucosamine + UMP  (cytosol)
   Genes: gvg:HMPREF0421_20944

Styrene degradation
1. Acrylamidase (rxn38278_c), EC 3.5.1.4
   Acrylamide + H2O → Acrylate + NH3  (cytosol)
   Genes: lagg:B0E33_10030 or vei:Veis_0353

Tryptophan metabolism
1. Indole Acetamide Hydrolase (rxn38702_c), EC 3.5.1.4
   Indole-3-acetamide + H2O → Indoleacetate + NH3  (cytosol)
   Genes: lagg:B0E33_10030 or vei:Veis_0353
2. Acetyl-CoA:aralkylamine N-acetyltransferase (rxn02084_c), EC 2.3.1.87
   Serotonin + Acetyl-CoA → N-Acetylserotonin + CoA + H+  (cytosol)
   Genes: sff:FOB90_08355

Cyanoamino acid metabolism
1. (R)-Prunasin beta-D-glucohydrolase (rxn15343_c), EC 3.2.1.118
   H2O + (R)-Prunasin ⇌ Mandelonitrile + ALPHA-D-GLUCOSE  (cytosol)
   Genes: now:GBF35_11770
2. amygdalin beta-glucosidase (rxn15387_c), EC 3.2.1.117
   (R)-Prunasin + ALPHA-D-GLUCOSE ⇌ (R)-Amygdalin + H2O  (cytosol)
   Genes: now:GBF35_11770

Phenylpropanoid biosynthesis
1. Beta-D-Glucosyl-2-Coumarinate Glucohydrolase (rxn33569_c), EC 3.2.1.21
   beta-D-Glucosyl-2-coumarinate + H2O ⇌ 2-Coumarinate + beta-D-Glucose  (cytosol)
   Genes: now:GBF35_11770

molybdenum cofactor biosynthesis
1. Adenylyl-Molybdopterin:Molybdate Molybdate Transferase (Amp-Forming) (rxn16583_c), EC 2.10.1.1
   Molybdate + 5'-O-{[({[(5aR,8R,9aR)-2-amino-4-oxo-6-sulfanyl-7-sulfido-3,5,5a,8,9a,10-hexahydro-4H-pyrano[3,2-g]pteridin-8-yl]methoxy}phosphinato)oxy]phosphinato}adenosine + H+ ⇌ Mo-molybdopterin + H2O + AMP  (cytosol)
   Genes: iva:Isova_2221 or aai:AARI_04680

base-degraded thiamine salvage
1. 4-amino-5-aminomethyl-2-methylpyrimidine aminohydrolase (rxn16839_c), EC 3.5.99.2
   NH3 + Toxopyrimidine → (4-amino-2-methylpyrimidin-5-yl)methanaminium + H2O + H+  (cytosol)
   Genes: gvh:HMPREF9231_0569

Biosynthesis of ansamycins
1. 1-deoxy-1-imino-D-erythrose 4-phosphate synthase (rxn38499_c), EC 2.2.1.1
   Aminofructose 6-phosphate + ribose-5-phosphate ⇌ Iminoerythrose 4-phosphate + Sedoheptulose7-phosphate  (cytosol)
   Genes: apv:Apar_0129 or gva:HMPREF0424_0902

Histidine metabolism
1. 5-Amino-2-oxopentanoate:2-oxoglutarate aminotransferase (rxn38148_c), EC 2.6.1.9
   imidazole acetol-phosphate + L-Glutamate ⇌ L-histidinol-phosphate + 2-Oxoglutarate  (cytosol)
   Genes: gvh:HMPREF9231_0222 or gvg:HMPREF0421_21299

Steroid hormone biosynthesis
1. Estrone 3-sulfate sulfohydrolase (rxn02798_c), EC 3.1.6.1, 3.1.6.2
   Estrone 3-sulfate + H2O → Estrone + Sulfate + H+  (cytosol)
   Genes: vir:X953_15095

D-Alanine metabolism
1. ALAR (rxn38030_c), EC 5.1.1.1
   L-Alanine ⇌ D-Alanine  (cytosol)
   Genes: coa:DR71_1499 or rrs:RoseRS_2559 or gvg:HMPREF0421_20911
2. ALAALAr (rxn38070_c), EC 6.3.2.4
   2 D-Alanine + ATP → ADP + Phosphate + H+ + Ala-Ala  (cytosol)
   Genes: gvg:HMPREF0421_20313

Naphthalene degradation
1. Alcohol:Nad+ Oxidoreductase (rxn31891_c), EC 1.1.1.1
   (2-Naphthyl)methanol + NAD ⇌ 2-Naphthaldehyde + NADH + H+  (cytosol)
   Genes: gvg:HMPREF0421_20841 or gvh:HMPREF9231_0240
2. 1-Hydroxymethylnaphthalene:Nad+ Oxidoreductase (rxn04726_c), EC 1.1.1.1
   1-Naphthalenemethanol + NAD ⇌ 1-Naphthaldehyde + NADH + H+  (cytosol)
   Genes: gvg:HMPREF0421_20841 or gvh:HMPREF9231_0240

Retinol metabolism
1. Retinol Dehydrogenase (rxn32074_c), EC 1.1.1.1, 1.1.1.105
   Retinol + NAD ⇌ Retinal + NADH + H+  (cytosol)
   Genes: gvg:HMPREF0421_20841

Butirosin and neomycin biosynthesis
1. FMN reductase (rxn13939_c), EC 1.5.1.-, 1.5.1.29, 1.5.1.38
   NADPH + FMN + H+ ⇌ FMNH2 + NADP  (cytosol)
   Genes: gvg:HMPREF0421_20229

S-methyl-5'-thioadenosine degradation III
1. S-Methyl-5'-Thioadenosine Amidohydrolase (rxn16503_c), EC 3.5.4.31
   H2O + H+ + 5-Methylthioadenosine ⇌ 5'-Deoxy-5'-methylthioinosine + NH3  (cytosol)
   Genes: tgg:A3K92_09005

cyanate degradation
1. Carbonic acid hydro-lyase (rxn37640_c), EC 4.2.1.1
   H+ + H2CO3 ⇌ H2O + CO2  (cytosol)
   Genes: gvh:HMPREF9231_0030

Sulfur metabolism
1. alkanesulfonate, reduced-FMN:oxygen oxidoreductase (rxn07204_c), EC 1.14.14.5
   Alkanesulfonate + O2 + FMNH2 ⇌ H2O + FMN + Sulfite + RCHO  (cytosol)
   Genes: pam:PANA_1376

Synthesis and degradation of ketone bodies
1. Hydroxymethylglutaryl Coa Synthase, Mitochondrial (rxn30395_c), EC 2.3.3.10, 4.1.3.5
   H2O + Acetyl-CoA + Acetoacetyl-CoA → CoA + H+ + HMG-CoA  (cytosol)
   Genes: gvh:HMPREF9231_0430

Chlorocyclohexane and chlorobenzene degradation
1. Chloroacetic acid halidohydrolase (rxn03599_c), EC 3.8.1.2, 3.8.1.3
   Chloroacetic acid + H2O ⇌ Cl- + H+ + Glycolate  (cytosol)
   Genes: gvg:HMPREF0421_20683

lactose degradation II
1. 3-Ketolactose Hydrolase (rxn38162_c), EC 3.2.1.23
   3-Ketolactose + H2O ⇌ 3-Keto-beta-D-galactose + beta-D-Glucose  (cytosol)
   Genes: nao:Y958_30200

Ascorbate and aldarate metabolism
1. rxn07486 (rxn07486_c), EC 2.7.1.69
   L-Ascorbate + Protein N-pros-phosphohistidine ⇌ L-Ascorbate 6-phosphate + Protein histidine  (cytosol)
   Genes: gvh:HMPREF9231_0676

Glutathione metabolism
1. Cytosol Aminopeptidase (rxn31689_c), EC 3.4.11.1, 3.4.11.2, 3.4.11.23
   R-S-Cysteinylglycine + H2O ⇌ R-S-Alanine + Glycine  (cytosol)
   Genes: gvg:HMPREF0421_21190
2. L-cysteinylglycine dipeptidase (rxn32991_c), EC 3.4.11.1, 3.4.11.2, 3.4.11.23
   Cys-Gly + H2O ⇌ Glycine + L-Cysteine  (cytosol)
   Genes: gvg:HMPREF0421_21190

beta-Alanine metabolism
1. L-Alanine:3-oxopropanoate aminotransferase (rxn00656_c), EC 2.6.1.18
   3-Oxopropanoate + L-Alanine ⇌ beta-Alanine + Pyruvate  (cytosol)

fructoselysine and psicoselysine degradation
1. rxn11510 (rxn11510_c), EC 2.7.1.-, 2.7.1.218
   fructoselysine + ATP ⇌ Fructoselysine 6-phosphate + ADP + H+  (cytosol)

cellulose degradation I (cellulosome)
1. rxn46555_c
   Cellotetraose + 3 H2O ⇌ 4 D-Glucose  (cytosol)

hypotaurine degradation
1. rxn42436_c, EC 2.6.1.77
   Pyruvate + Hypotaurine ⇌ 2-sulfinoacetaldehyde + L-Alanine  (cytosol)
2. rxn44232_c
   2-sulfinoacetaldehyde + H2O ⇌ Acetaldehyde + Sulfite  (cytosol)

indole-3-acetate degradation
1. Anthranilate Hydroxylase (rxn17066_c), EC 1.14.12.1
   NADH-P-OR-NOP + O2 + 3 H+ + Anthranilate ⇌ NAD(P)+ + CO2 + NH3 + Catechol  (cytosol)

Carotenoid biosynthesis
1. 4,4'-Diapophytoene:Fad Oxidoreductase (rxn39847_c), EC 1.3.8.o
   3 FADH2 + 4,4'-Diaponeurosporene → Dehydrosqualene + 3 FAD  (cytosol)
2. 4,4'-Diapophytoene:Fad Oxidoreductase (rxn07468_c), EC 1.3.8.2
   Dehydrosqualene → 4,4'-Diaponeurosporene + 6 H+  (cytosol)

pyoverdine I biosynthesis
1. rxn42091_c
   2 N5-formyl-N5-hydroxy-L-ornithine + 11 ATP + L-Glutamate + L-Lysine + L-Arginine + 2 L-Serine + L-Tyrosine + 2 L-Threonine + L-2,4-Diaminobutyrate ⇌ ferribactin + H2O + 11 PPi + 11 AMP + 22 H+  (cytosol)
2. RXN-11126 (rxn21417_c)
   2 N5-formyl-N5-hydroxy-L-ornithine + L-Glutamate + L-Lysine + L-Arginine + 2 L-Serine + L-Tyrosine + 2 L-Threonine + L-2,4-Diaminobutyrate ⇌ ferribactin + 12 H2O  (cytosol)

phosphopantothenate biosynthesis III (archaebacteria)
1. rxn46480_c, EC 2.1.2.11
   H2O + 3-Methyl-2-oxobutanoate + 5,10-Methylenetetrahydromethanopterin ⇌ 2-Dehydropantoate + H4MPT  (cytosol)

poly(ribitol phosphate) wall teichoic acid biosynthesis I (B. subtilis)
1. Udp-N-Acetyl-D-Mannosamine:N-Acetyl-Beta-D-Glucosaminyldiphosphoundecaprenol Beta-1,4-N-Acetylmannosaminyltransferase (rxn03852_c), EC 2.4.1.187
   Undecaprenyl diphospho N-acetyl-glucosamine + UDP-N-acetyl-D-mannosamine ⇌ N-Acetyl-beta-D-mannosaminyl-1,4-N-acetyl-D- glucosaminyldiphosphoundecaprenol + UDP  (cytosol)

L-methionine biosynthesis IV (archaea)
1. rxn41427_c, EC 2.8.1.m
   3 H+ + H2S + L-Aspartate4-semialdehyde + 2 Reduced-ferredoxins ⇌ H2O + Homocysteine + 2 Oxidized-ferredoxins  (cytosol)

archaetidylserine and archaetidylethanolamine biosynthesis
1. rxn46348_c, EC 1.3.1.101
   (2S)-2,3-bis{[(3R,7R,11R)-3,7,11,15-tetramethylhexadecyl]oxy}propyl phosphate + 8 NAD(P)+ ⇌ 2,3-Bis-O-(geranylgeranyl)glycerol 1-phosphate + 8 H+ + 8 NADH-P-OR-NOP  (cytosol)
2. rxn45744_c
   16 Oxidized-ferredoxins + (2S)-2,3-bis{[(3R,7R,11R)-3,7,11,15-tetramethylhexadecyl]oxy}propyl phosphate ⇌ 16 H+ + 2,3-Bis-O-(geranylgeranyl)glycerol 1-phosphate + 16 Reduced-ferredoxins  (cytosol)

superpathway of ergosterol biosynthesis I
1. squalene synthase (rxn23431_c), EC 2.5.1.21
   2 Farnesyldiphosphate + NADH-P-OR-NOP ⇌ Supraene + 2 PPi + H+ + NAD(P)+  (cytosol)

1,3-propanediol biosynthesis (engineered)
1. D-glucose transport in via proton symport (rxn05573_c)
   D-Glucose [extracellular] + H+ [extracellular] ⇌ D-Glucose [cytosol] + H+ [cytosol]

nitrogen fixation I (ferredoxin)
1. NITROGENASE-RXN (rxn20289_c), EC 1.18.6.1
   16 H2O + 16 ATP + N2 + 8 Reduced-ferredoxins ⇌ 16 ADP + 16 Phosphate + 2 NH3 + 6 H+ + H2 + 8 Oxidized-ferredoxins  (cytosol)

hydrogen production I
1. bifurcating [FeFe] hydrogenase (rxn22535_c), EC 1.12.1.4
   NAD + 2 H2 + 2 Oxidized-ferredoxins ⇌ NADH + 3 H+ + 2 Reduced-ferredoxins  (cytosol)

iron reduction and absorption
1. RXN-9458.ce (rxn25583_c)
   2 Fe2+ [extracellular] ⇌ 2 Fe2+ [cytosol]